One subsystem of miBC2022_Anaerotardibacter_muris_CLA_AA_M13-draft (thh32/MiMiC2), a genome-scale metabolic model of an organism or community that the file does not name: 25 reactions and 5 genes.

reaction | equation | compartment | EC | gene rule | PMID
(3R)-3-Hydroxypalmitoyl-[acyl-carrier-protein]:NADP+ oxidoreductase | NADP + R-3-hydroxypalmitoyl-acyl-carrierprotein- ⇌ H+ + NADPH + 3-oxohexadecanoyl-acp | cytosol | 1.1.1.100 | NODE_1_length_475860_cov_74.251346_410850_409306 or NODE_4_length_184267_cov_51.118079_79054_78269 | -
(3R)-3-Hydroxyhexanoyl-[acyl-carrier-protein]:NADP+ oxidoreductase | NADP + D-3-Hydroxyhexanoyl-[acp] ⇌ H+ + NADPH + 3-Oxohexanoyl-[acp] | cytosol | 1.1.1.100 | NODE_1_length_475860_cov_74.251346_410850_409306 or NODE_4_length_184267_cov_51.118079_79054_78269 | -
(3R)-3-Hydroxybutanoyl-[acyl-carrier protein]:NADP+ oxidoreductase | NADP + (R)-3-Hydroxybutanoyl-[acyl-carrier protein] ⇌ H+ + NADPH + Acetoacetyl-ACP | cytosol | 1.1.1.100 | NODE_1_length_475860_cov_74.251346_410850_409306 or NODE_4_length_184267_cov_51.118079_79054_78269 | -
(3R)-3-Hydroxydodecanoyl-[acyl-carrier-protein]:NADP+ oxidoreductase | NADP + D-3-Hydroxydodecanoyl-[acp] ⇌ H+ + NADPH + 3-oxododecanoyl-acp | cytosol | 1.1.1.100 | NODE_1_length_475860_cov_74.251346_410850_409306 or NODE_4_length_184267_cov_51.118079_79054_78269 | -
(3R)-3-Hydroxyoctanoyl-[acyl-carrier-protein]:NADP+ oxidoreductase | NADP + (R)-3-Hydroxyoctanoyl-[acyl-carrier protein] ⇌ H+ + NADPH + 3-oxooctanoyl-acp | cytosol | 1.1.1.100 | NODE_1_length_475860_cov_74.251346_410850_409306 or NODE_4_length_184267_cov_51.118079_79054_78269 | -
(3R)-3-Hydroxytetradecanoyl-[acyl-carrier-protein]:NADP+ oxidoreductase | NADP + HMA ⇌ H+ + NADPH + 3-oxotetradecanoyl-acp | cytosol | 1.1.1.100 | NODE_1_length_475860_cov_74.251346_410850_409306 or NODE_4_length_184267_cov_51.118079_79054_78269 | -
Octanoyl-[acyl-carrier protein]:malonyl-[acyl-carrier-protein] C-acyltransferase (decarboxylating) | H+ + Octanoyl-ACP + Malonyl-acyl-carrierprotein- → CO2 + 3-oxodecanoyl-acp + ACP | cytosol | 2.3.1.179, 2.3.1.41 | NODE_1_length_475860_cov_74.251346_410850_409306 or NODE_1_length_475860_cov_74.251346_105336_104242 or NODE_4_length_184267_cov_51.118079_78186_76966 | -
(3R)-3-Hydroxydecanoyl-[acyl-carrier-protein]:NADP+ oxidoreductase | H+ + NADPH + 3-oxodecanoyl-acp → NADP + (R)-3-Hydroxydecanoyl-[acyl-carrier protein] | cytosol | 1.1.1.100 | NODE_1_length_475860_cov_74.251346_410850_409306 or NODE_4_length_184267_cov_51.118079_79054_78269 | -
Tetradecanoyl-[acyl-carrier protein]:malonyl-[acyl-carrier-protein] C-acyltransferase (decarboxylating) | H+ + Myristoyl-ACP + Malonyl-acyl-carrierprotein- → CO2 + 3-oxohexadecanoyl-acp + ACP | cytosol | 2.3.1.179, 2.3.1.41 | NODE_1_length_475860_cov_74.251346_410850_409306 or NODE_1_length_475860_cov_74.251346_105336_104242 or NODE_4_length_184267_cov_51.118079_78186_76966 | -
dodecanoyl-[acyl-carrier-protein]:malonyl-[acyl-carrier-protein] C-acyltransferase (decarboxylating) | H+ + Dodecanoyl-ACP + Malonyl-acyl-carrierprotein- → CO2 + 3-oxotetradecanoyl-acp + ACP | cytosol | 2.3.1.179, 2.3.1.41 | NODE_1_length_475860_cov_74.251346_410850_409306 or NODE_1_length_475860_cov_74.251346_105336_104242 or NODE_4_length_184267_cov_51.118079_78186_76966 | -
butyryl-[acyl-carrier protein]:malonyl-[acyl-carrier-protein] C-acyltransferase (decarboxylating) | H+ + Butyryl-ACP + Malonyl-acyl-carrierprotein- → CO2 + 3-Oxohexanoyl-[acp] + ACP | cytosol | 2.3.1.179, 2.3.1.41 | NODE_1_length_475860_cov_74.251346_410850_409306 or NODE_1_length_475860_cov_74.251346_105336_104242 or NODE_4_length_184267_cov_51.118079_78186_76966 | -
Acyl-[acyl-carrier-protein]:malonyl-[acyl-carrier-protein] C-acyltransferase (decarboxylating) | H+ + Malonyl-acyl-carrierprotein- + Acetyl-ACP → CO2 + Acetoacetyl-ACP + ACP | cytosol | 2.3.1.179, 2.3.1.41 | NODE_1_length_475860_cov_74.251346_410850_409306 or NODE_1_length_475860_cov_74.251346_105336_104242 or NODE_4_length_184267_cov_51.118079_78186_76966 | -
Decanoyl-[acyl-carrier protein]:malonyl-[acyl-carrier-protein] C-acyltransferase (decarboxylating) | H+ + Decanoyl-ACP + Malonyl-acyl-carrierprotein- → CO2 + 3-oxododecanoyl-acp + ACP | cytosol | 2.3.1.179, 2.3.1.41 | NODE_1_length_475860_cov_74.251346_410850_409306 or NODE_1_length_475860_cov_74.251346_105336_104242 or NODE_4_length_184267_cov_51.118079_78186_76966 | -
hexanoyl-[acyl-carrier protein]:malonyl-[acyl-carrier-protein] C-acyltransferase (decarboxylating) | H+ + Hexanoyl-ACP + Malonyl-acyl-carrierprotein- → CO2 + 3-oxooctanoyl-acp + ACP | cytosol | 2.3.1.179, 2.3.1.41 | NODE_1_length_475860_cov_74.251346_410850_409306 or NODE_1_length_475860_cov_74.251346_105336_104242 or NODE_4_length_184267_cov_51.118079_78186_76966 | -
Dodecanoyl-[acyl-carrier-protein] hydrolase | H2O + Dodecanoyl-ACP → H+ + ACP + ddca | cytosol | 3.1.2.21 | NODE_3_length_236490_cov_50.923722_75796_78015 | -
3-oxoacyl-[acyl-carrier-protein] reductase (n-C12:1) | H+ + NADPH + 3-oxo-cis-dodec-5-enoyl-[acyl-carrier protein] ⇌ NADP + (R)-3-hydroxy-cis-dodec-5-enoyl-[acyl-carrier protein] | cytosol | 1.1.1.100 | NODE_4_length_184267_cov_51.118079_79054_78269 | -
3-oxoacyl-[acyl-carrier-protein] reductase (n-C14:1) | H+ + NADPH + 3-oxo-cis-myristol-7-eoyl-[acyl-carrier protein] ⇌ NADP + (R)-3-hydroxy-cis-myristol-7-eoyl-[acyl-carrier protein] | cytosol | 1.1.1.100 | NODE_4_length_184267_cov_51.118079_79054_78269 | -
3-oxoacyl-[acyl-carrier-protein] reductase (n-C16:1) | H+ + NADPH + 3-oxo-cis-palm-9-eoyl-[acyl-carrier protein] ⇌ NADP + (R)-3-hydroxy-cis-palm-9-eoyl-[acyl-carrier protein] | cytosol | 1.1.1.100 | NODE_4_length_184267_cov_51.118079_79054_78269 | -
3-oxoacyl-[acyl-carrier-protein] reductase (n-C18:0) | H+ + NADPH + 3-Oxooctadecanoyl-[acyl-carrier protein] ⇌ NADP + R-3-Hydroxyoctadecanoyl-acyl-carrierprotein- | cytosol | 1.1.1.100 | NODE_4_length_184267_cov_51.118079_79054_78269 | -
3-oxoacyl-[acyl-carrier-protein] reductase (n-C18:1) | H+ + NADPH + 3-oxo-cis-vacc-11-enoyl-[acyl-carrier protein] ⇌ NADP + (R)-3-hydroxy-cis-vacc-11-enoyl-[acyl-carrier protein] | cytosol | 1.1.1.100 | NODE_4_length_184267_cov_51.118079_79054_78269 | -
fatty-acyl-ACP hydrolase | H2O + Decanoyl-ACP → H+ + ACP + Decanoate | cytosol | 3.1.2.14 | - | -
fatty-acyl-ACP hydrolase | H2O + Myristoyl-ACP → H+ + ACP + Myristic acid | cytosol | 3.1.2.14 | - | -
fatty-acyl-ACP hydrolase | H2O + Octanoyl-ACP → H+ + ACP + octanoate | cytosol | 3.1.2.14 | - | -
fatty-acyl-ACP hydrolase | H2O + Octadecanoyl-ACP → H+ + ACP + ocdca | cytosol | 3.1.2.14 | - | -
RXN-9548 | H2O + Stearoyl-[acyl-carrier protein] → H+ + ACP + ocdca | cytosol | 3.1.2.14 | - | -

Subsystem: petroselinate biosynthesis